One subsystem of AGORA2 Acinetobacter calcoaceticus ANC 3680, a genome-scale metabolic model of Acinetobacter calcoaceticus ANC 3680, version 2.01: 26 reactions and 35 genes.

1. homoserine O-trans-acetylase, EC 2.3.1.31
   Acetyl-CoA + L-homoserine <-> O-Acetyl-L-homoserine + CoA  (cytosol)
   Genes: 1217653.3.407.peg

2. O-acetylhomoserine (thiol)-lyase, EC 2.5.1.49
   O-Acetyl-L-homoserine + Hydrogen sulfide -> Acetate + H+ + L-homocysteine  (cytosol)
   Genes: 1217653.3.1162.peg or 1217653.3.2627.peg

3. O-Acetyl-L-homoserine acetate-lyase, EC 2.5.1.49
   O-Acetyl-L-homoserine + Reduced thioredoxin + thiosulfate(2-) <-> Acetate + H+ + L-homocysteine + Sulfite + Oxidized thioredoxin  (cytosol)
   Genes: F937_RS13345 or F937_RS05925

4. cysteine synthase (Thiosulfate), EC 2.5.1.47
   O-Acetyl-L-serine + Reduced thioredoxin + thiosulfate(2-) <-> Acetate + L-cysteine + H+ + Sulfite + Oxidized thioredoxin  (cytosol)
   Genes: F937_RS03505

5. Cysteine Desulfhydrase, EC 4.4.1.1
   L-cysteine + H2O -> Hydrogen sulfide + Ammonium + Pyruvate  (cytosol)
   Genes: F937_RS06655 or WP_035364072.1

6. cysteine synthase, EC 2.5.1.47
   O-Acetyl-L-serine + Hydrogen sulfide -> Acetate + L-cysteine + H+  (cytosol)
   Genes: 1217653.3.309_7.peg or 1217653.3.684_5.peg

7. O-succinylhomoserine lyase (H2S), irreversible, EC 4.2.99.9
   Hydrogen sulfide + O-Succinyl-L-homoserine -> H+ + L-homocysteine + Succinate  (cytosol)
   Genes: F937_RS13345 or F937_RS05925 or WP_005040944.1

8. Adenosylhomocysteinase, EC 3.3.1.1
   S-Adenosyl-L-homocysteine + H2O <-> Adenosine + L-homocysteine  (cytosol)
   Genes: (ahcY [WP_005039164.1] or F937_RS08580) or (F937_RS10780 or F937_RS05445 or WP_005040771.1)

9. Cystathionine Beta-Synthase, EC 4.2.1.22
   L-homocysteine + L-serine -> L-cystathionine + H2O  (cytosol)
   Genes: 1217653.3.309_7.peg or 1217653.3.684_5.peg

10. cystathionine b-lyase, EC 4.4.1.8
   L-cystathionine + H2O -> L-homocysteine + Ammonium + Pyruvate  (cytosol)
   Genes: 1217653.3.1305_18.peg

11. homocysteine S-methyltransferase, EC 2.1.1.10
   S-Adenosyl-L-methionine + L-homocysteine -> S-Adenosyl-L-homocysteine + H+ + L-methionine  (cytosol)
   Genes: 1217653.3.3452.peg

12. Methyltransferase, EC 2.1.1.-
   5 Methyltetrahydropteroyltri L glutamate + S-Adenosyl-L-homocysteine + H+ <-> S-Adenosyl-L-methionine + Tetrahydropteroyltri L glutamate  (cytosol)
   Genes: F937_RS18740

13. S-adenosyl-L-methionine:S-adenosyl-L-methionine 3-amino-3-carboxypropyltransferase
   3 S-Adenosyl-L-methionine <-> 3 5-Methylthioadenosine + 4 H+ + Nicotianamine  (cytosol)
   Genes: F937_RS03505

14. S-adenosylhomocysteine nucleosidase reversible, EC 3.2.2.9
   S-Adenosyl-L-homocysteine + H2O <-> Adenine + S-Ribosyl-L-homocysteine  (cytosol)
   Genes: (F937_RS04325 or F937_RS18480) and (F937_RS04325 or F937_RS18480)

15. Methionine Adenosyltransferase, EC 2.5.1.6
   ATP + H2O + L-methionine -> S-Adenosyl-L-methionine + phosphate + Diphosphate  (cytosol)
   Genes: F937_RS13985

16. L-methionine-S-oxide reductase, reversible, EC 1.8.4.13, 1.8.4.14
   L-Methionine Sulfoxide + Reduced thioredoxin <-> H2O + L-methionine + Oxidized thioredoxin  (cytosol)
   Genes: F937_RS02180

17. Homocysteine Methyltransferase, EC 2.1.1.10
   L-homocysteine + S-Methyl-L-methionine -> H+ + 2 L-methionine  (cytosol)
   Genes: F937_RS17400 or WP_005042379.1

18. Methionine Synthase, EC 2.1.1.13
   5-Methyltetrahydrofolate + L-homocysteine -> H+ + L-methionine + 5,6,7,8-Tetrahydrofolate  (cytosol)
   Genes: 1217653.3.3398.peg

19. 5 methyltetrahydropteroyltriglutamate homocysteine S methyltransferase, EC 2.1.1.14
   5 Methyltetrahydropteroyltri L glutamate + L-homocysteine -> L-methionine + Tetrahydropteroyltri L glutamate  (cytosol)
   Genes: 1217653.3.3716_18.peg

20. 3-sulfolactate bisulfite-lyase
   3-Sulfolactate <-> H+ + Pyruvate + Sulfite  (cytosol)
   Genes: gloA [WP_003650472.1] or F937_RS08215

21. 3-Mercaptopyruvate:Cyanide Sulfurtransferase, EC 2.8.1.2
   3-mercaptopyruvate + Sulfite -> Pyruvate + thiosulfate(2-)  (cytosol)
   Genes: F937_RS14035

22. 3-Mercaptolactate:NAD+ Oxidoreductase, EC 1.1.1.27
   3-Mercaptolactate + NAD+ <-> H+ + 3-mercaptopyruvate + NADH  (cytosol)
   Genes: F937_RS04060

23. 3-Mercaptopyruvate Sulfurtransferase, EC 2.8.1.2
   hydrogen cyanide + 3-mercaptopyruvate -> H+ + Pyruvate + thiocyanate  (cytosol)
   Genes: F937_RS14035

24. RE3009C
   Phosphoadenosine phosphosulfate + Reduced thioredoxin -> 2 H+ + adenosine 3,5-bismonophosphate(4-) + Sulfite + Oxidized thioredoxin  (cytosol)
   Genes: F937_RS00880 and F937_RS00880

25. Serine acetyltransferase (EC 2.3.1.30)
   Acetyl-CoA + L-serine -> O-Acetyl-L-serine + CoA  (cytosol)
   Genes: 1217653.3.2819_1.peg or 1217653.3.2876_1.peg

26. L-Serine Ammonia-Lyase Ec:4.3.1.17
   L-serine -> Ammonium + Pyruvate  (cytosol)
   Genes: F937_RS15130 and F937_RS15130

Genes: F937_RS18740, ahcY, F937_RS08580, F937_RS10780, F937_RS05445, WP_005040771.1, F937_RS04325, F937_RS18480, 1217653.3.1162.peg, 1217653.3.2627.peg, F937_RS13345, F937_RS05925, F937_RS03505, F937_RS06655, WP_035364072.1, 1217653.3.309_7.peg, 1217653.3.684_5.peg, 1217653.3.1305_18.peg, 1217653.3.3452.peg, F937_RS17400, WP_005042379.1, F937_RS14035, 1217653.3.407.peg, F937_RS04060, F937_RS13985, 1217653.3.3398.peg, F937_RS02180, 1217653.3.3716_18.peg, F937_RS00880, 1217653.3.2819_1.peg, 1217653.3.2876_1.peg, WP_005040944.1, gloA, F937_RS08215, F937_RS15130

Subsystem: Methionine and cysteine metabolism